One subsystem of iML1515_TFA (SchubertP/DeleteriousGenes), a genome-scale metabolic model of Escherichia coli str. K-12 substr. MG1655: 15 reactions and 27 genes.
The model file names no subsystems; reactions are grouped by the subsystem or pathway that their identifiers have in BiGG, VMH, KEGG or MetaCyc, so a group may be only a fragment of its pathway.

1. Sulfate adenyltransferase, EC 2.7.7.4
   ATP + GTP + H2O + Sulfate → Adenosine 5'-phosphosulfate + GDP + Phosphate + Diphosphate + flux forward coupling for R_SADT2  (cytosol)
   Genes: cysD [b2752] and cysN [b2751]

2. Adenylyl-sulfate kinase, EC 2.7.1.25
   Adenosine 5'-phosphosulfate + ATP → ADP + H+ + 3'-Phosphoadenylyl sulfate + flux forward coupling for R_ADSK  (cytosol)
   Genes: cysC [b2750]

3. Phosphoadenylyl-sulfate reductase (thioredoxin), EC 1.8.4.8
   3'-Phosphoadenylyl sulfate + Reduced thioredoxin → 2 H+ + Adenosine 3',5'-bisphosphate + Sulfite + Oxidized thioredoxin  (cytosol)
   Genes: (trxC [b2582] and cysH [b2762]) or (trxA [b3781] and cysH [b2762])

4. 3',5'-bisphosphate nucleotidase, EC 3.1.3.7, 3.1.3.97
   H2O + Adenosine 3',5'-bisphosphate → AMP + Phosphate + flux forward coupling for R_BPNT  (cytosol)
   Genes: cysQ [b4214]

5. Sulfite reductase (NADPH2), EC 1.8.1.2
   5 H+ + 3 NADPH + Sulfite → 3 H2O + Hydrogen sulfide + 3 NADP+ + flux forward coupling for R_SULR  (cytosol)
   Genes: cysJ [b2764] and cysI [b2763]

6. Cysteine synthase, EC 2.5.1.47, 2.5.1.65
   O-Acetyl-L-serine + Hydrogen sulfide → Acetate + L-Cysteine + H+ + flux forward coupling for R_CYSS  (cytosol)
   Genes: cysM [b2421] or cysK [b2414]

7. Cysteine Desulfhydrase, EC 4.4.1.1, 4.4.1.28, 4.4.1.8
   L-Cysteine + H2O → Hydrogen sulfide + Ammonium + Pyruvate + flux forward coupling for R_CYSDS  (cytosol)
   Genes: metC [b3008] or tnaA [b3708]

8. Cysteine transaminase, EC 2.6.1.1, 2.6.1.3
   2-Oxoglutarate + L-Cysteine → L-Glutamate + Mercaptopyruvate + flux forward coupling for R_CYSTA  (cytosol)
   Genes: aspC [b0928]

9. 3-mercaptopyruvate sulfurtransferase, EC 2.8.1.2
   Hydrogen cyanide + Mercaptopyruvate → H+ + Pyruvate + Thiocyanate  (cytosol)
   Genes: sseA [b2521]

10. Phosphoadenylyl-sulfate reductase (glutaredoxin), EC 1.8.4.8
   Glutaredoxin (reduced) + 3'-Phosphoadenylyl sulfate → Glutaredoxin (oxidized) + 2 H+ + Adenosine 3',5'-bisphosphate + Sulfite  (cytosol)
   Genes: (grxC [b3610] and cysH [b2762]) or (grxA [b0849] and cysH [b2762]) or (grxB [b1064] and cysH [b2762]) or (grxD [b1654] and cysH [b2762])

11. Alanyl aminopeptidase (cys-gly), EC 3.4.11.1, 3.4.11.2, 3.4.11.23, 3.4.13.-, 3.4.13.18
   Cys Gly + H2O → L-Cysteine + Glycine + flux forward coupling for R_AMPTASECG  (cytosol)
   Genes: pepN [b0932] or pepA [b4260] or pepB [b2523] or pepD [b0237]

12. L-cysteine sulfinic acid desulfurase, EC 4.1.1.12, 4.4.1.1
   3-Sulfino-L-alanine + 2 H+ → L-Alanine + Sulfur dioxide  (cytosol)
   Genes: csdA [b2810] or sufS [b1680]

13. D-cysteine desulfhydrase, EC 4.4.1.15
   D-Cysteine + H2O → Hydrogen sulfide + Ammonium + Pyruvate + flux forward coupling for R_CYSDDS  (cytosol)
   Genes: dcyD [b1919]

14. Serine O-acetyltransferase, EC 2.3.1.30
   Acetyl-CoA + L-Serine → O-Acetyl-L-serine + CoA + flux forward coupling for R_SERAT  (cytosol)
   Genes: cysE [b3607]

15. Serine O-acetyltransferase (rev), EC 2.3.1.30
   O-Acetyl-L-serine + CoA → Acetyl-CoA + L-Serine + flux reverse coupling for R_SERAT  (cytosol)
   Genes: cysE [b3607]

Genes: metC, tnaA, cysD, cysN, cysE, cysM, cysK, cysQ, trxC, cysH, trxA, cysJ, cysI, cysC, sseA, pepN, pepA, pepB, pepD, grxC, grxA, grxB, grxD, csdA, sufS, dcyD, aspC

Subsystem: Cysteine Metabolism